Pathway: 2-Oxocarboxylic acid metabolism - Candidatus Xiphinematobacter sp. Idaho Grape
KEGG pathway xii01210
Organism: Candidatus Xiphinematobacter sp. Idaho Grape (Prokaryotes > Bacteria > Verrucomicrobiota > Xiphinematobacter)
Genes are placed on KEGG's reference pathway by orthology. The organism may not use every step.
Class: Pathway map

Valine/isoleucine biosynthesis, pyruvate => valine / 2-oxobutanoate => isoleucine (module M00019, complete in this genome)
1. Pyruvate => (S)-2-Acetolactate. (S)-2-Acetolactate + CO2 <=> 2 Pyruvate (R00226, EC 2.2.1.6). Catalysed by acetolactate synthase I/II/III large subunit: ilvB (AMD24_00194); acetolactate synthase I/III small subunit: ilvH (AMD24_00280).
2. (S)-2-Acetolactate <=> 3-Hydroxy-3-methyl-2-oxobutanoic acid (R05071, EC 1.1.1.86). Catalysed by ketol-acid reductoisomerase: ilvC (AMD24_00279).
3. 3-Hydroxy-3-methyl-2-oxobutanoic acid => (R)-2,3-Dihydroxy-3-methylbutanoate. (R)-2,3-Dihydroxy-3-methylbutanoate + NADP+ <=> 3-Hydroxy-3-methyl-2-oxobutanoic acid + NADPH + H+ (R04440, EC 1.1.1.86). Catalysed by ketol-acid reductoisomerase: ilvC.
Alternative to steps 2-3: (S)-2-Acetolactate => (R)-2,3-Dihydroxy-3-methylbutanoate. (R)-2,3-Dihydroxy-3-methylbutanoate + NADP+ <=> (S)-2-Acetolactate + NADPH + H+ (R04439, EC 1.1.1.86). Catalysed by ketol-acid reductoisomerase: ilvC.
4. (R)-2,3-Dihydroxy-3-methylbutanoate => 3-Methyl-2-oxobutanoic acid. (R)-2,3-Dihydroxy-3-methylbutanoate <=> 3-Methyl-2-oxobutanoic acid + H2O (R04441, EC 4.2.1.9). Catalysed by dihydroxy-acid dehydratase: ilvD (AMD24_00838).
5. 3-Methyl-2-oxobutanoic acid <=> L-Valine. L-Valine + 2-Oxoglutarate <=> 3-Methyl-2-oxobutanoic acid + L-Glutamate (R01214, EC 2.6.1.42). Catalysed by branched-chain amino acid aminotransferase: ilvE (AMD24_00072).
6. New starting compound: 2-Oxobutanoate => (S)-2-Aceto-2-hydroxybutanoate. Pyruvate + 2-Oxobutanoate <=> (S)-2-Aceto-2-hydroxybutanoate + CO2 (R08648, EC 2.2.1.6). Catalysed by acetolactate synthase I/II/III large subunit: ilvB; acetolactate synthase I/III small subunit: ilvH.
7. (S)-2-Aceto-2-hydroxybutanoate <=> (R)-3-Hydroxy-3-methyl-2-oxopentanoate (R05069, EC 1.1.1.86). Catalysed by ketol-acid reductoisomerase: ilvC.
8. (R)-3-Hydroxy-3-methyl-2-oxopentanoate => (R)-2,3-Dihydroxy-3-methylpentanoate. (R)-2,3-Dihydroxy-3-methylpentanoate + NADP+ <=> (R)-3-Hydroxy-3-methyl-2-oxopentanoate + NADPH + H+ (R05068, EC 1.1.1.86). Catalysed by ketol-acid reductoisomerase: ilvC.
9. (R)-2,3-Dihydroxy-3-methylpentanoate => (S)-3-Methyl-2-oxopentanoic acid. (R)-2,3-Dihydroxy-3-methylpentanoate <=> (S)-3-Methyl-2-oxopentanoic acid + H2O (R05070, EC 4.2.1.9). Catalysed by dihydroxy-acid dehydratase: ilvD.
10. (S)-3-Methyl-2-oxopentanoic acid <=> L-Isoleucine. L-Isoleucine + 2-Oxoglutarate <=> (S)-3-Methyl-2-oxopentanoic acid + L-Glutamate (R02199, EC 2.6.1.42). Catalysed by branched-chain amino acid aminotransferase: ilvE.

Citrate cycle, first carbon oxidation, oxaloacetate => 2-oxoglutarate (module M00010, complete in this genome)
1. Oxaloacetate + Acetyl-CoA => Citrate. Citrate + CoA <=> Acetyl-CoA + H2O + Oxaloacetate (R00351, EC 2.3.3.5). Catalysed by 2-methylcitrate synthase: citZ (AMD24_00320).
2. Citrate => Isocitrate. Citrate <=> cis-Aconitate + H2O (R01325, EC 4.2.1.3). Catalysed by aconitate hydratase A / 2-methylisocitrate dehydratase: citB (AMD24_00794). Then: Isocitrate <=> cis-Aconitate + H2O (R01900, EC 4.2.1.3). Catalysed by aconitate hydratase A / 2-methylisocitrate dehydratase: citB. Alternatively: Citrate <=> Isocitrate (R01324, EC 4.2.1.3). Catalysed by aconitate hydratase A / 2-methylisocitrate dehydratase: citB.
3. Isocitrate => 2-Oxoglutarate. Isocitrate + NADP+ <=> Oxalosuccinate + NADPH + H+ (R01899, EC 1.1.1.42). Catalysed by isocitrate dehydrogenase: icd (AMD24_00030). Then: Oxalosuccinate <=> 2-Oxoglutarate + CO2 (R00268, EC 1.1.1.42). Catalysed by isocitrate dehydrogenase: icd. Alternatively: Isocitrate + NADP+ <=> 2-Oxoglutarate + CO2 + NADPH + H+ (R00267, EC 1.1.1.42). Catalysed by isocitrate dehydrogenase: icd.

Ornithine biosynthesis, glutamate => ornithine (module M00028, complete in this genome)
1. L-Glutamate => N-Acetyl-L-glutamate. Acetyl-CoA + L-Glutamate <=> CoA + N-Acetyl-L-glutamate (R00259, EC 2.3.1.1). Catalysed by glutamate N-acetyltransferase / amino-acid N-acetyltransferase: argJ (AMD24_00449); amino-acid N-acetyltransferase: argA (AMD24_00342).
2. N-Acetyl-L-glutamate => N-Acetyl-L-glutamate 5-phosphate. ATP + N-Acetyl-L-glutamate <=> ADP + N-Acetyl-L-glutamate 5-phosphate (R02649, EC 2.7.2.8). Catalysed by acetylglutamate kinase: argB (AMD24_00450).
3. N-Acetyl-L-glutamate 5-phosphate => N-Acetyl-L-glutamate 5-semialdehyde. N-Acetyl-L-glutamate 5-semialdehyde + Orthophosphate + NADP+ <=> N-Acetyl-L-glutamate 5-phosphate + NADPH + H+ (R03443, EC 1.2.1.38). Catalysed by N-acetyl-gamma-glutamyl-phosphate reductase: argC (AMD24_00448).
4. N-Acetyl-L-glutamate 5-semialdehyde => N-Acetylornithine. N-Acetylornithine + 2-Oxoglutarate <=> N-Acetyl-L-glutamate 5-semialdehyde + L-Glutamate (R02283, EC 2.6.1.11). Catalysed by acetylornithine/N-succinyldiaminopimelate aminotransferase: aruC (AMD24_00763).
5. N-Acetylornithine => L-Ornithine. N-Acetylornithine + L-Glutamate <=> L-Ornithine + N-Acetyl-L-glutamate (R02282, EC 2.3.1.35). Catalysed by glutamate N-acetyltransferase / amino-acid N-acetyltransferase: argJ.

Leucine biosynthesis, 2-oxoisovalerate => 2-oxoisocaproate (module M00432, complete in this genome)
1. 3-Methyl-2-oxobutanoic acid + Acetyl-CoA => alpha-Isopropylmalate. alpha-Isopropylmalate + CoA <=> Acetyl-CoA + 3-Methyl-2-oxobutanoic acid + H2O (R01213, EC 2.3.3.13). Catalysed by 2-isopropylmalate synthase: leuA_1 (AMD24_00537), leuA_2 (AMD24_00787).
2. alpha-Isopropylmalate => (2R,3S)-3-Isopropylmalate. alpha-Isopropylmalate <=> 2-Isopropylmaleate + H2O (R03968, EC 4.2.1.33). Catalysed by 3-isopropylmalate/(R)-2-methylmalate dehydratase large subunit: leuC (AMD24_00477); 3-isopropylmalate/(R)-2-methylmalate dehydratase small subunit: leuD (AMD24_00478). Then: (2R,3S)-3-Isopropylmalate <=> 2-Isopropylmaleate + H2O (R04001, EC 4.2.1.33). Catalysed by 3-isopropylmalate/(R)-2-methylmalate dehydratase large subunit: leuC; 3-isopropylmalate/(R)-2-methylmalate dehydratase small subunit: leuD.
3. (2R,3S)-3-Isopropylmalate => 4-Methyl-2-oxopentanoate. (2R,3S)-3-Isopropylmalate + NAD+ <=> (2S)-2-Isopropyl-3-oxosuccinate + NADH + H+ (R04426, EC 1.1.1.85). Catalysed by 3-isopropylmalate dehydrogenase: leuB (AMD24_00641). Then: 4-Methyl-2-oxopentanoate + CO2 <=> (2S)-2-Isopropyl-3-oxosuccinate (R01652). Non-enzymatic.

Isoleucine biosynthesis, pyruvate => 2-oxobutanoate (module M00535, partly present)
1. Pyruvate => (R)-2-Methylmalate. Reaction R07399. No gene is listed for this step.
2. (R)-2-Methylmalate => 2-Methylmaleate. (R)-2-Methylmalate <=> 2-Methylmaleate + H2O (R03896, EC 4.2.1.35). Catalysed by 3-isopropylmalate/(R)-2-methylmalate dehydratase large subunit: leuC; 3-isopropylmalate/(R)-2-methylmalate dehydratase small subunit: leuD.
3. 2-Methylmaleate => D-erythro-3-Methylmalate. 2-Methylmaleate + H2O <=> D-erythro-3-Methylmalate (R03898, EC 4.2.1.35). Catalysed by 3-isopropylmalate/(R)-2-methylmalate dehydratase large subunit: leuC; 3-isopropylmalate/(R)-2-methylmalate dehydratase small subunit: leuD.
4. D-erythro-3-Methylmalate => 2-Oxobutanoate. 2-Oxobutanoate + CO2 + NADH + H+ <=> D-erythro-3-Methylmalate + NAD+ (R00994, EC 1.1.1.85). Catalysed by 3-isopropylmalate dehydrogenase: leuB.

Further reactions
L-Aspartate => 4-Phospho-L-aspartate. ATP + L-Aspartate <=> ADP + 4-Phospho-L-aspartate (R00480, EC 2.7.2.4). Catalysed by aspartate kinase: lysC (AMD24_00275).
4-Phospho-L-aspartate => L-Aspartate 4-semialdehyde. L-Aspartate 4-semialdehyde + Orthophosphate + NADP+ <=> 4-Phospho-L-aspartate + NADPH + H+ (R02291, EC 1.2.1.11). Catalysed by aspartate-semialdehyde dehydrogenase: asd (AMD24_00156).
Links 2-Oxoglutarate + L-Phenylalanine and L-Glutamate + Phenylpyruvate. L-Phenylalanine + 2-Oxoglutarate <=> Phenylpyruvate + L-Glutamate (R00694, EC 2.6.1.1). Catalysed by aspartate aminotransferase: AMD24_00416.
Links 2-Oxoglutarate + L-Tyrosine and L-Glutamate + 3-(4-Hydroxyphenyl)pyruvate. L-Tyrosine + 2-Oxoglutarate <=> 3-(4-Hydroxyphenyl)pyruvate + L-Glutamate (R00734, EC 2.6.1.1). Catalysed by aspartate aminotransferase: AMD24_00416.
2-Oxoglutarate => Succinyl-CoA. 2-Oxoglutarate + CoA + NAD+ <=> Succinyl-CoA + CO2 + NADH + H+ (R08549, EC 1.2.1.105). Catalysed by 2-oxoglutarate dehydrogenase E1 component: sucA (AMD24_00371); dihydrolipoyl dehydrogenase: lpd (AMD24_00120); 2-oxoglutarate dehydrogenase E2 component (dihydrolipoamide succinyltransferase): sucB (AMD24_00370).
2-Oxoadipate => Glutaryl-CoA. 2-Oxoadipate + CoA + NAD+ <=> Glutaryl-CoA + CO2 + NADH + H+ (R01933, EC 1.2.1.-). Catalysed by dihydrolipoyl dehydrogenase: lpd; 2-oxoglutarate dehydrogenase E2 component (dihydrolipoamide succinyltransferase): sucB.
Pyruvate => Acetyl-CoA. Pyruvate + CoA + NAD+ <=> Acetyl-CoA + CO2 + NADH + H+ (R00209, EC 1.2.1.104). Catalysed by pyruvate dehydrogenase E1 component subunit alpha: acoA_1 (AMD24_00117); pyruvate dehydrogenase E1 component subunit beta: pdhB (AMD24_00118); dihydrolipoyl dehydrogenase: lpd; pyruvate dehydrogenase E2 component (dihydrolipoyllysine-residue acetyltransferase): pdhC_1 (AMD24_00119).
3-Methyl-2-oxobutanoic acid => 2-Methylpropanoyl-CoA. 3-Methyl-2-oxobutanoic acid + CoA + NAD+ <=> 2-Methylpropanoyl-CoA + CO2 + NADH + H+ (R01210, EC 1.2.1.25). Catalysed by dihydrolipoyl dehydrogenase: lpd.
2-Oxobutanoate <=> (S)-2-Aminobutanoate. (S)-2-Aminobutanoate + 2-Oxoglutarate <=> 2-Oxobutanoate + L-Glutamate (R10991, EC 2.6.1.42). Catalysed by branched-chain amino acid aminotransferase: ilvE.
(S)-3-Methyl-2-oxopentanoic acid => (S)-2-Methylbutanoyl-CoA. (S)-3-Methyl-2-oxopentanoic acid + CoA + NAD+ <=> (S)-2-Methylbutanoyl-CoA + CO2 + NADH + H+ (R03171, EC 1.2.1.25). Catalysed by dihydrolipoyl dehydrogenase: lpd.
Oxaloacetate <=> L-Aspartate. L-Aspartate + 2-Oxoglutarate <=> Oxaloacetate + L-Glutamate (R00355, EC 2.6.1.1). Catalysed by aspartate aminotransferase: AMD24_00416.
alpha-Isopropylmalate => (2R,3S)-3-Isopropylmalate. (2R,3S)-3-Isopropylmalate <=> alpha-Isopropylmalate (R10170, EC 4.2.1.33). Catalysed by 3-isopropylmalate/(R)-2-methylmalate dehydratase large subunit: leuC; 3-isopropylmalate/(R)-2-methylmalate dehydratase small subunit: leuD.
(2R,3S)-3-Isopropylmalate => 4-Methyl-2-oxopentanoate. (2R,3S)-3-Isopropylmalate + NAD+ <=> 4-Methyl-2-oxopentanoate + CO2 + NADH + H+ (R10052, EC 1.1.1.85). Catalysed by 3-isopropylmalate dehydrogenase: leuB.
4-Methyl-2-oxopentanoate <=> L-Leucine. L-Leucine + 2-Oxoglutarate <=> 4-Methyl-2-oxopentanoate + L-Glutamate (R01090, EC 2.6.1.42). Catalysed by branched-chain amino acid aminotransferase: ilvE.
4-Methyl-2-oxopentanoate => 3-Methylbutanoyl-CoA. 4-Methyl-2-oxopentanoate + CoA + NAD+ <=> 3-Methylbutanoyl-CoA + CO2 + NADH + H+ (R01651, EC 1.2.1.25). Catalysed by dihydrolipoyl dehydrogenase: lpd.
2-(2'-Methylthio)ethylmalic acid <=> 3-(2'-Methylthio)ethylmalic acid (R08620, EC 4.2.1.170). Catalysed by 3-isopropylmalate/(R)-2-methylmalate dehydratase large subunit: leuC.
Links 2-Oxo-5-methylthiopentanoic acid and Homomethionine. 2-Oxo-5-methylthiopentanoic acid + L-Amino acid <=> Homomethionine + 2-Oxo acid (R08622, EC 2.6.1.-). Catalysed by branched-chain amino acid aminotransferase: ilvE.
2-(3'-Methylthio)propylmalic acid <=> 3-(3'-Methylthio)propylmalic acid (R08624, EC 4.2.1.170). Catalysed by 3-isopropylmalate/(R)-2-methylmalate dehydratase large subunit: leuC.
Links 2-Oxo-6-methylthiohexanoic acid and Dihomomethionine. 2-Oxo-6-methylthiohexanoic acid + L-Amino acid <=> Dihomomethionine + 2-Oxo acid (R08626, EC 2.6.1.-). Catalysed by branched-chain amino acid aminotransferase: ilvE.
2-(4'-Methylthio)butylmalic acid <=> 3-(4'-Methylthio)butylmalic acid (R08628, EC 4.2.1.170). Catalysed by 3-isopropylmalate/(R)-2-methylmalate dehydratase large subunit: leuC.
2-(5'-Methylthio)pentylmalic acid <=> 3-(5'-Methylthio)pentylmalic acid (R08634, EC 4.2.1.170). Catalysed by 3-isopropylmalate/(R)-2-methylmalate dehydratase large subunit: leuC.
2-(6'-Methylthio)hexylmalic acid <=> 3-(6'-Methylthio)hexylmalic acid (R08641, EC 4.2.1.170). Catalysed by 3-isopropylmalate/(R)-2-methylmalate dehydratase large subunit: leuC.
2-(7'-Methylthio)heptylmalic acid <=> 3-(7'-Methylthio)heptylmalic acid (R08645, EC 4.2.1.170). Catalysed by 3-isopropylmalate/(R)-2-methylmalate dehydratase large subunit: leuC.

Modules complete in this genome
Valine/isoleucine biosynthesis, pyruvate => valine / 2-oxobutanoate => isoleucine (M00019)
Ornithine biosynthesis, glutamate => ornithine (M00028)
Citrate cycle, first carbon oxidation, oxaloacetate => 2-oxoglutarate (M00010)
Citrate cycle, second carbon oxidation, 2-oxoglutarate => oxaloacetate (M00011)
Leucine biosynthesis, 2-oxoisovalerate => 2-oxoisocaproate (M00432)
Pyruvate oxidation, pyruvate => acetyl-CoA (M00307)
